Cardiolipin Biosynthesis CL(10:0/12:0/16:0/17:0) (SMP0176546, PW178238)

Organism: Homo sapiens
Category: Metabolic

Description
Cardiolipin (CL) is an important component of the inner mitochondrial membrane where it constitutes about 20% of the total lipid composition. It is essential for the optimal function of numerous enzymes that are involved in mitochondrial energy metabolism (Wikipedia). Cardiolipin biosynthesis occurs mainly in the mitochondria, but there also exists an alternative synthesis route for CDP-diacylglycerol that takes place in the endoplasmic reticulum. This second route may supplement this pathway. All membrane-localized enzymes are coloured dark green in the image. First, dihydroxyacetone phosphate (or glycerone phosphate) from glycolysis is used by the cytosolic enzyme glycerol-3-phosphate dehydrogenase [NAD(+)] to synthesize sn-glycerol 3-phosphate. Second, the mitochondrial outer membrane enzyme glycerol-3-phosphate acyltransferase esterifies an acyl-group to the sn-1 position of sn-glycerol 3-phosphate to form 1-acyl-sn-glycerol 3-phosphate (lysophosphatidic acid or LPA). Third, the enzyme 1-acyl-sn-glycerol-3-phosphate acyltransferase converts LPA into phosphatidic acid (PA or 1,2-diacyl-sn-glycerol 3-phosphate) by esterifying an acyl-group to the sn-2 position of the glycerol backbone. PA is then transferred to the inner mitochondrial membrane to continue cardiolipin synthesis. Fourth, magnesium-dependent phosphatidate cytidylyltransferase catalyzes the conversion of PA into CDP-diacylglycerol. Fifth, CDP-diacylglycerol--glycerol-3-phosphate 3-phosphatidyltransferase synthesizes phosphatidylglycerophosphate (PGP). Sixth, phosphatidylglycerophosphatase and protein-tyrosine phosphatase dephosphorylates PGP to form phosphatidylglycerol (PG). Last, cardiolipin synthase catalyzes the synthesis of cardiolipin by transferring a phosphatidyl group from a second CDP-diacylglycerol to PG. It requires a divalent metal cation cofactor.

Proteins
Glycerol-3-phosphate dehydrogenase [NAD(+)], cytoplasmic (GPD1, P21695); 1-Acyl-sn-glycerol-3-phosphate acyltransferase epsilon (AGPAT5, Q9NUQ2); Phosphatidate cytidylyltransferase 2 (CDS2, O95674); CDP-diacylglycerol--glycerol-3-phosphate 3-phosphatidyltransferase, mitochondrial (PGS1, Q32NB8); Phosphatidylglycerophosphatase and protein-tyrosine phosphatase 1 (PTPMT1, Q8WUK0); Cardiolipin synthase (CRLS1, Q9UJA2); Glycerol-3-phosphate acyltransferase

Genes in the diagram
GPAM

Metabolites
CDP-DG(10:0/12:0); Coenzyme A; Cytidine monophosphate; Cytidine triphosphate; Decanoyl-CoA; Dihydroxyacetone phosphate; Glycerol 3-phosphate; Hydrogen Ion; Lauroyl-CoA; LysoPA(10:0/0:0); NAD; NADH; PA(10:0/12:0); PG(16:0/16:0); PGP(10:0/12:0); Phosphate; Pyrophosphate; Water

Reactions among these elements
1. Dihydroxyacetone phosphate + NADH => Glycerol 3-phosphate + NAD; catalyst: Glycerol-3-phosphate dehydrogenase [NAD(+)], cytoplasmic (GPD1)
2. Decanoyl-CoA + Glycerol 3-phosphate => Coenzyme A + LysoPA(10:0/0:0); catalyst: Glycerol-3-phosphate acyltransferase (GPAM), glycerol-3-phosphate acyltransferase
3. LysoPA(10:0/0:0) + Lauroyl-CoA => Coenzyme A + PA(10:0/12:0); catalyst: 1-Acyl-sn-glycerol-3-phosphate acyltransferase epsilon

References
PMID 16678169, PMID 21173190, PMID 22409430, PMID 18238778, PMID 16460752, PMID 24549054, PMID 7772607, PMID 14702039, PMID 17974005